Exchange and demand reactions in Solibacillus silvestris
Subsystem of KBase model GCF_001586195.1, a genome-scale metabolic model of Solibacillus silvestris. It holds 114 reactions.

Boundary reactions, extracellular space, leaves the system: Gly-Gln; ARSENOBETAINE; L-Serine; Amylotriose; BET; Gly-Cys; D-Alanine; Choline sulfate; L-methionine R-oxide; Sulfoacetate; Deoxyguanosine; hexanesulfonate; Gly-Met; Taurine; Thymidine; Spermidine; Maltohexaose; L-Cysteate; Inosine; gly-asp-L; Vitamin B12; Butyro-betaine; L-Alanine; Fumarate; Deoxycytidine; Gly-Phe; Thyminose; Isethionate; D-Methionine; Phenylpropanoate; Hg2+; Maltose; Nitrite; MOPS; Ala-His; Adenosine; Uracil; Uridine; Cys-Gly; L-Glutamine; L-Valine; Ala-Gln; Cd2+; Cbl; L-alanylglycine; Ala-Leu; BIOT; L-Methionine S-oxide; L-Glutamate; L-Arabinose; Pb; L-Methionine; PAN; Arsenate; CO2; Succinate; Vitamin B12r; Gly-Tyr; Carnitine; Riboflavin; (R)-3-Hydroxybutanoate; ala-L-asp-L; Gly-Leu; methanesulfonate; ala-L-glu-L; L-Lysine; Nitrate; Ferrichrome; gly-glu-L; Cytidine; Deoxyadenosine; met-L-ala-L; Malonate; Deoxyinosine; L-Leucine; D-Ribose; Arsenite; gly-pro-L; Glycerol; PPi; Putrescine; L-Proline; Deoxyuridine; ethanesulfonate; Glycine; L-Isoleucine; XAN; HYXN; D-Serine; butanesulfonate; Choline; ala-L-Thr-L; crotonobetaine; gly-asn-L; Citrate.
Boundary reactions, extracellular space, both ways: Ca2+; O2; H+; Sulfate; Cl-; Mn2+; fe3; K+; Co2+; Phosphate; Cu2+; Zn2+; Mg; D-Glucose; NH3; Na+; H2O.
Boundary reactions, cytosol, leaves the system: Biomass; S-Adenosyl-4-methylthio-2-oxobutanoate.